# Cardiolipin Biosynthesis CL(10:0/i-14:0/a-21:0/24:0) (SMP0181231, PW182923)

Organism: Homo sapiens
Category: Metabolic

## Summary
Cardiolipin (CL) is an important component of the inner mitochondrial membrane where it constitutes about 20% of the total lipid composition. It is essential for the optimal function of numerous enzymes that are involved in mitochondrial energy metabolism (Wikipedia). Cardiolipin biosynthesis occurs mainly in the mitochondria, but there also exists an alternative synthesis route for CDP-diacylglycerol that takes place in the endoplasmic reticulum. This second route may supplement this pathway. All membrane-localized enzymes are coloured dark green in the image. First, dihydroxyacetone phosphate (or glycerone phosphate) from glycolysis is used by the cytosolic enzyme glycerol-3-phosphate dehydrogenase [NAD(+)] to synthesize sn-glycerol 3-phosphate. Second, the mitochondrial outer membrane enzyme glycerol-3-phosphate acyltransferase esterifies an acyl-group to the sn-1 position of sn-glycerol 3-phosphate to form 1-acyl-sn-glycerol 3-phosphate (lysophosphatidic acid or LPA). Third, the enzyme 1-acyl-sn-glycerol-3-phosphate acyltransferase converts LPA into phosphatidic acid (PA or 1,2-diacyl-sn-glycerol 3-phosphate) by esterifying an acyl-group to the sn-2 position of the glycerol backbone. PA is then transferred to the inner mitochondrial membrane to continue cardiolipin synthesis. Fourth, magnesium-dependent phosphatidate cytidylyltransferase catalyzes the conversion of PA into CDP-diacylglycerol. Fifth, CDP-diacylglycerol--glycerol-3-phosphate 3-phosphatidyltransferase synthesizes phosphatidylglycerophosphate (PGP). Sixth, phosphatidylglycerophosphatase and protein-tyrosine phosphatase dephosphorylates PGP to form phosphatidylglycerol (PG). Last, cardiolipin synthase catalyzes the synthesis of cardiolipin by transferring a phosphatidyl group from a second CDP-diacylglycerol to PG. It requires a divalent metal cation cofactor.

## References
PMID 16678169, PMID 21173190, PMID 22409430, PMID 18238778, PMID 16460752, PMID 24549054, PMID 7772607, PMID 14702039, PMID 17974005